AGORA2 Enterococcus faecium E8sv3: Aminosugar metabolism
Organism: Enterococcus faecium E8sv3
11 reactions and 10 genes.

1. N-Acetylglucosamine Kinase (ACGAMK), EC 2.7.1.59
   N-acetyl-D-glucosamine + ATP → N-acetyl-D-glucosamine 6-phosphate(2-) + ADP + H+  (cytosol)
   Rhea 17420; KEGG R01201; MetaNetX MNXR95249

2. N-Acetylglucosamine-6-Phosphate Deacetylase (AGDC), EC 3.5.1.25
   N-acetyl-D-glucosamine 6-phosphate(2-) + H2O → Acetate + D-Glucosamine 6-phosphate  (cytosol)
   Genes: SI5_RS10730
   Rhea 22939; KEGG R02059; MetaNetX MNXR95528

3. Glucosamine-6-Phosphate Deaminase (G6PDA), EC 3.5.99.6
   D-Glucosamine 6-phosphate + H2O → D-Fructose 6-phosphate + Ammonium  (cytosol)
   Genes: SI5_RS13705
   Rhea 12175; KEGG R00765; MetaNetX MNXR99905

4. Glutamine-Fructose-6-Phosphate Transaminase (GF6PTA), EC 2.6.1.16
   D-Fructose 6-phosphate + L-glutamine → D-Glucosamine 6-phosphate + L-glutamate  (cytosol)
   Genes: 1157443.3.1115.peg
   MetaNetX MNXR100107

5. N-acetylmannosamine 6-phosphate epimerase (AMANAPEr), EC 5.1.3.9
   N-acetyl-D-mannosamine 6-phosphate(2-) ⇌ N-acetyl-D-glucosamine 6-phosphate(2-)  (cytosol)
   Genes: SI5_RS09390
   MetaNetX MNXR81674

6. N-Acetyl-D-Mannosamine Kinase (AMANK), EC 2.7.1.60
   N-acetyl-D-mannosamine + ATP → N-acetyl-D-mannosamine 6-phosphate(2-) + ADP + H+  (cytosol)
   Genes: SI5_RS06810
   Rhea 25256; KEGG R02705; MetaNetX MNXR95805

7. UDP-N-Acetylglucosamine Diphosphorylase (UAGDP), EC 2.7.7.23
   N-Acetyl-D-glucosamine 1-phosphate + H+ + UTP → Diphosphate + UDP-N-acetyl-alpha-D-glucosamine(2-)  (cytosol)
   Genes: 1157443.3.2289_5_4.peg
   MetaNetX MNXR105033

8. UDP-N-acetylglucosamine 2-epimerase (UAG2E), EC 5.1.3.14
   UDP-N-acetyl-alpha-D-glucosamine(2-) ⇌ UDP-N-acetyl-D-mannosamine  (cytosol)
   MetaNetX MNXR55976

9. beta-1,4-N-acetylmannosaminyltransferase (UACMAMAT), EC 2.4.1.187
   UDP-N-acetyl-D-mannosamine + Undecaprenyl diphospho N-acetyl-glucosamine ⇌ N-Acetyl-beta-D-mannosaminyl-1,4-N-acetyl-D- glucosaminyldiphosphoundecaprenol + H+ + UDP  (cytosol)
   MetaNetX MNXR71097

10. UDP-N-Acetylglucosamine 4-Epimerase (UAG4E), EC 5.1.3.7
   UDP-N-acetyl-alpha-D-glucosamine(2-) ⇌ UDP-N-acetyl-D-galactosamine(2-)  (cytosol)
   Genes: SI5_RS08265 or SI5_RS11910
   MetaNetX MNXR55978

11. UDP-N-acetylglucosamine 1-carboxyvinyltransferase (EC 2.5.1.7) (UAGCVT_r)
   Phosphoenolpyruvate + UDP-N-acetyl-alpha-D-glucosamine(2-) ⇌ phosphate + UDP-N-acetyl-3-O-(1-carboxyvinyl)-D-glucosamine  (cytosol)
   Genes: SI5_RS12570 or SI5_RS06790
   MetaNetX MNXR55980

Genes: SI5_RS10730, SI5_RS09390, SI5_RS06810, SI5_RS13705, 1157443.3.1115.peg, SI5_RS08265, SI5_RS11910, SI5_RS12570, SI5_RS06790, 1157443.3.2289_5_4.peg